Organism: Rattus norvegicus
Category: Metabolite Pathway / Metabolic
Propagated by homology from SMP0024593

Description
A triglyceride (TG, triacylglycerol, TAG, or triacylglyceride) is an ester derived from glycerol and three fatty acids. Triglycerides are the main constituents of body fat in humans and other animals, as well as vegetable fat. They are also present in the blood to enable the bidirectional transference of adipose fat and blood glucose from the liver, and are a major component of human skin oils. (Wikipedia) De novo biosynthesis of triglycerides is also known as the phosphatidic acid pathway, and it is mainly associated with the liver and adipose tissue. All membrane-localized enzymes are coloured dark green in the image. First, dihydroxyacetone phosphate (or glycerone phosphate) from glycolysis is used by the cytosolic enzyme glycerol-3-phosphate dehydrogenase [NAD(+)] to synthesize sn-glycerol 3-phosphate. Second, the mitochondrial outer membrane enzyme glycerol-3-phosphate acyltransferase esterifies an acyl-group to the sn-1 position of sn-glycerol 3-phosphate to form 1-acyl-sn-glycerol 3-phosphate (lysophosphatidic acid or LPA). The next three steps are localized to the endoplasmic reticulum membrane. The enzyme 1-acyl-sn-glycerol-3-phosphate acyltransferase converts LPA into phosphatidic acid (1,2-diacyl-sn-glycerol 3-phosphate) by esterifying an acyl-group to the sn-2 position of the glycerol backbone. Next, magnesium-dependent phosphatidate phosphatase catalyzes the conversion of phosphatidic acid into diacylglycerol. Last, the enzyme diacylglycerol O-acyltransferase synthesizes triacylglycerol from diacylglycerol and a fatty acyl-CoA.

Reactions among these elements
1. Dihydroxyacetone phosphate + NADH => Glycerol 3-phosphate + NAD; catalyst: Glycerol-3-phosphate dehydrogenase [NAD(+)], cytoplasmic
2. γ-Linolenoyl-CoA + Glycerol 3-phosphate => Coenzyme A + LysoPA(18:3(6Z,9Z,12Z)/0:0); catalyst: Glycerol-3-phosphate acyltransferase (Gpat2)
3. LysoPA(18:3(6Z,9Z,12Z)/0:0) + Linoleoyl-CoA => Coenzyme A + PA(18:3(6Z,9Z,12Z)/18:2(9Z,12Z)); catalyst: 1-Acyl-sn-glycerol-3-phosphate acyltransferase
4. PA(18:3(6Z,9Z,12Z)/18:2(9Z,12Z)) + Water => DG(18:3(6Z,9Z,12Z)/18:2(9Z,12Z)/0:0) + Phosphate; catalyst: Phosphatidate phosphatase
5. DG(18:3(6Z,9Z,12Z)/18:2(9Z,12Z)/0:0) + Osbondoyl-CoA => TG(18:3(6Z,9Z,12Z)/18:2(9Z,12Z)/22:5(4Z,7Z,10Z,13Z,16Z)) + Coenzyme A; catalyst: Diacylglycerol O-acyltransferase

Proteins
Glycerol-3-phosphate dehydrogenase [NAD(+)], cytoplasmic (Gpd1, Q5I0F4)

Metabolites
Coenzyme A; DG(18:3(6Z,9Z,12Z)/18:2(9Z,12Z)/0:0); Dihydroxyacetone phosphate; Glycerol 3-phosphate; Hydrogen Ion; Linoleoyl-CoA; LysoPA(18:3(6Z,9Z,12Z)/0:0); NAD; NADH; Osbondoyl-CoA; PA(18:3(6Z,9Z,12Z)/18:2(9Z,12Z)); Phosphate; TG(18:3(6Z,9Z,12Z)/18:2(9Z,12Z)/22:5(4Z,7Z,10Z,13Z,16Z)); Water; γ-Linolenoyl-CoA

References
PMID 15057822, PMID 22673903

Pathway: De Novo Triacylglycerol Biosynthesis TG(18:3(6Z,9Z,12Z)/18:2(9Z,12Z)/22:5(4Z,7Z,10Z,13Z,16Z)) (SMP0173252)